Path2Models BMID000000140536: Nicotinate and nicotinamide metabolism
Organism: Rickettsia prowazekii str. Dachau
2 reactions and 4 genes.
The model assigns no subsystems; reactions are grouped by the KEGG pathway of their KEGG reaction, so a group may be only a fragment of its pathway. Arrows are two-way because the pipeline did not curate directions.

- H(+) + NADP(+) + ADP <-> ATP + NAD(+) in the intracellular. ATP:NAD+ 2'-phosphotransferase (EC 2.7.1.23), encoded by MA3_02165 or MA3_00365 or MA3_04215 or MA3_04220.
- NADPH + NAD(+) <-> NADH(2-) + NADP(+) in the intracellular. NADPH:NAD+ oxidoreductase (EC 1.6.1.1, 1.6.1.2), encoded by MA3_00365 or MA3_04215 or MA3_04220 or MA3_02165.